Glycerophospholipid metabolism in an organism or community that the file does not name
Subsystem of 997 (emmaatlls/git_repository), a genome-scale metabolic model of an organism or community that the file does not name. It holds 8 reactions.
The model file names no subsystems; reactions are grouped by the subsystem or pathway that their identifiers have in BiGG, VMH, KEGG or MetaCyc, so a group may be only a fragment of its pathway.

- 2-Acyl-sn-glycero-3-phosphoethanolamine (n-C16:0) + ATP + Hexadecanoate (n-C16:0) → AMP + Phosphatidylethanolamine (dihexadecanoyl, n-C16:0) + Diphosphate in the cytosol. 2-acyl-glycerophospho-ethanolamine acyltransferase (n-C16:0) (EC 2.3.1.40), no gene assigned. MetaNetX MNXR94760.
- Glycerol 3-phosphate + Palmitoyl-ACP (n-C16:0ACP) → 1-hexadecanoyl-sn-glycerol 3-phosphate + Acyl carrier protein in the cytosol. Glycerol-3-phosphate acyltransferase (C16:0) (EC 2.3.1.15), no gene assigned. MetaNetX MNXR99857.
- 1-hexadecanoyl-sn-glycerol 3-phosphate + Palmitoyl-ACP (n-C16:0ACP) → Acyl carrier protein + 1,2-dihexadecanoyl-sn-glycerol 3-phosphate in the cytosol. 1-hexadecanoyl-sn-glycerol 3-phosphate O-acyltransferase (n-C16:0) (EC 2.3.1.51), no gene assigned. MetaNetX MNXR95561.
- CTP + H+ + 1,2-dihexadecanoyl-sn-glycerol 3-phosphate → CDP-1,2-dihexadecanoylglycerol + Diphosphate in the cytosol. CDP-diacylglycerol synthetase (n-C16:0) (EC 2.7.7.41), no gene assigned. MetaNetX MNXR97157.
- CDP-1,2-dihexadecanoylglycerol + L-Serine → CMP + H+ + Phosphatidylserine (dihexadecanoyl, n-C16:0) in the cytosol. Phosphatidylserine syntase (n-C16:0) (EC 2.7.8.8), no gene assigned. MetaNetX MNXR103269.
- H+ + Phosphatidylserine (dihexadecanoyl, n-C16:0) → CO2 + Phosphatidylethanolamine (dihexadecanoyl, n-C16:0) in the cytosol. Phosphatidylserine decarboxylase (n-C16:0) (EC 4.1.1.65), no gene assigned. MetaNetX MNXR103232.
- Glycerol 3-phosphate + Menaquinone 7 → Dihydroxyacetone phosphate + Menaquinol 7 in the cytosol. Glycerol 3 phosphate dehydrogenase  menaquinone 7, no gene assigned. MetaNetX MNXR99879.
- 5 H+ + 3 Nicotinamide adenine dinucleotide - reduced + Sulfite → 3 H2O + Hydrogen sulfide + 3 Nicotinamide adenine dinucleotide in the cytosol. Sulfite reductase, no gene assigned. KEGG R10146; MetaNetX MNXR104457.